Lactobacillus taiwanensis DSM 21401 (Tjmoutinho/Lactobacillus): Sphingolipid metabolism
Organism: Lactobacillus taiwanensis DSM 21401
3 reactions and 2 genes.
The model file names no subsystems; reactions are grouped by the subsystem or pathway that their identifiers have in BiGG, VMH, KEGG or MetaCyc, so a group may be only a fragment of its pathway.

- H2O + LacCer <=> Galactose + Glucocerebroside in the cytosol. beta-D-Galactosyl-1,4-beta-D-glucosylceramide galactohydrolase (EC 3.2.1.23), encoded by 1423809_._3_._peg_._1332.
- H2O + LacCer <=> beta D-Galactose + Glucocerebroside in the cytosol. beta-D-Galactosyl-1,4-beta-D-glucosylceramide galactohydrolase (EC 3.2.1.23), encoded by 1423809_._3_._peg_._1332.
- H2O + Sphingomyelin <=> H+ + Ceramide + Phosphocholine in the cytosol. Sphingomyelin cholinephosphohydrolase (EC 3.1.4.12), encoded by 1423809_._3_._peg_._1047.

Genes: 1423809_._3_._peg_._1332, 1423809_._3_._peg_._1047